Nucleotides in an organism or community that the file does not name
Subsystem of BbigeminaBOND (maureencarey/paradigm), a genome-scale metabolic model of an organism or community that the file does not name. It holds 5 reactions and 4 genes.
The model file names no subsystems; reactions are grouped by the subsystem or pathway that their identifiers have in BiGG, VMH, KEGG or MetaCyc, so a group may be only a fragment of its pathway.

1. Sulfate adenylyltransferase (SADT), EC 2.7.7.4
   ATP + H+ + Sulfate -> Adenosine 5'-phosphosulfate + Diphosphate  (cytosol)
   Genes: BBBOND_0108330-t26_1-p1 or BBBOND_0200430-t26_1-p1
   Rhea 18136, 18133; KEGG R00529; MetaNetX MNXR104240

2. Nucleoside-diphosphate kinase (ATP dIDP) (NDPK10), EC 2.7.4.6
   ATP + DIDP; 2'-deoxyinosine-5'-diphosphate(3-) -> ADP + DITP(4-)  (cytosol)
   Genes: BBBOND_0309300-t26_1-p1
   Rhea 30941, 30940; KEGG R03530; MetaNetX MNXR101934

3. Adenylate kinase (d form) (ADKd)
   DAMP + DATP -> 2 DADP  (cytosol)
   Genes: BBBOND_0111260-t26_1-p1
   MetaNetX MNXR95454

4. Dinucleosidetriphosphatase (DNTP), EC 3.6.1.29
   P1,P3-Bis(5'-adenosyl) triphosphate + H2O -> ADP + AMP + 2 H+  (cytosol)
   Rhea 13895, 13893; KEGG R00187; MetaNetX MNXR96340

5. Cytidylate kinase (CMP)(GTP) (CYTK3)
   CMP + GTP -> CDP + GDP  (cytosol)
   MetaNetX MNXR97056

Genes: BBBOND_0108330-t26_1-p1, BBBOND_0200430-t26_1-p1, BBBOND_0309300-t26_1-p1, BBBOND_0111260-t26_1-p1